Exchange and demand reactions in Verrucomicrobia bacterium CIM:MAG 792 1 (metagenomic species pangenome msp_1182)
Subsystem of Gut microbiome atlas model msp_1182, a genome-scale metabolic model of Verrucomicrobia bacterium CIM:MAG 792 1 (metagenomic species pangenome msp_1182). It holds 132 reactions.

Boundary reactions, boundary, both ways: Cl-; Cu2+; Mg; Ca2+; H2O; H2; Fe2+; fe3; L-Alanine; L-Arginine; L-Asparagine; L-Aspartate; L-Cysteine; L-Glutamate; L-Glutamine; L-Histidine; L-Isoleucine; L-Leucine; L-Lysine; L-Methionine; L-Phenylalanine; L-Threonine; L-Tryptophan; L-Tyrosine; L-Valine; Glycine; L-Proline; Mn2+; Co2+; Folate; H+; Zn2+; L-Serine.
Boundary reactions, boundary, closed by default: Sulfate; O2; H2S; Amylotriose; BIOT; Cytidine; Cytosine; D-Alanine; Deoxyguanosine; Deoxyinosine; Deoxyuridine; D-Serine; Glycerol; GSH; Guanine; Homocysteine; L-Inositol; Ornithine; PPi; XAN; 5'-Deoxyadenosine; Carnosine; Citrate; Cys-Gly; Glycolaldehyde; Maltohexaose; Methanol; N-Acetyl-D-glucosamine; PM; Putrescine; Sorbitol; Spermidine; Thiamin; TRHL; Adenine; Nicotinamide; 4-Hydroxybenzoate; D-Glutamate; N-Acetyl-D-mannosamine; Siroheme; Menaquinone 7; 2-Demethylmenaquinone 8; Menaquinone 8; Ubiquinone-8; ABEE; Neu5Ac; Nicotinamide ribonucleotide; L-Fucose; Arabinan; Amylose; Melitose; H2O2; NO; Sulfite.
Boundary reactions, boundary, leaves the system: NH3; Biomass; Butyrate; D-Lactate; Ethanol; Formate; L-Lactate; Propionate; CO2; Acetate; Succinate; Acetaldehyde; Choline; Formaldehyde; Fumarate; indol; Isovaleric acid.
Boundary reactions, boundary, enters the system: Nitrite; Phosphate; D-Glucose; Adenosine; AMP; Deoxyadenosine; D-Ribose; Heme; HYXN; Inosine; LACT; L-Arabinose; Maltose; Niacin; Pyridoxal; Riboflavin; Sucrose; Thymidine; Thyminose; Uracil; Uridine; PAN; D-Fructose; D-Mannose; L-Rhamnose; beta D-Galactose; Starch; Melibiose.